EMBL GEMs Campylobacter jejuni subsp jejuni NCTC 11168 ATCC 700819: Transport, extracellular
Organism: Campylobacter jejuni subsp jejuni NCTC 11168 ATCC 700819
34 reactions and 15 genes.
The model file names no subsystems; reactions are grouped by the subsystem or pathway that their identifiers have in BiGG, VMH, KEGG or MetaCyc, so a group may be only a fragment of its pathway.

- Acetaldehyde [extracellular space] <-> Acetaldehyde [cytosol]. Acetaldehyde reversible transport, spontaneous (no gene).
- Acetate [extracellular space] + H+ [extracellular space] <-> Acetate [cytosol] + H+ [cytosol]. Acetate reversible transport via proton symport, no gene assigned.
- 2-Oxoglutarate [extracellular space] + H+ [extracellular space] <-> 2-Oxoglutarate [cytosol] + H+ [cytosol]. 2 oxoglutarate reversible transport via symport, encoded by YP_002344988.1.
- L-Alanine [extracellular space] + H+ [extracellular space] <-> L-Alanine [cytosol] + H+ [cytosol]. L alanine reversible transport via proton symport, encoded by YP_002344302.1.
- L-Aspartate [extracellular space] + 2 H+ [extracellular space] -> L-Aspartate [cytosol] + 2 H+ [cytosol]. Aspartate transport via proton symport (2 H), encoded by YP_002344583.1.
- L-Aspartate [extracellular space] + 3 H+ [extracellular space] -> L-Aspartate [cytosol] + 3 H+ [cytosol]. L-asparate transport via proton symport (3 H), encoded by YP_002344094.1.
- Butyrate (n-C4:0) [extracellular space] + H+ [extracellular space] <-> Butyrate (n-C4:0) [cytosol] + H+ [cytosol]. Butyrate transport via proton symport, reversible, no gene assigned.
- Benzoate [extracellular space] <-> Benzoate [cytosol]. Benzoate transport (diffusion), spontaneous (no gene).
- CO2 [extracellular space] <-> CO2 [cytosol]. CO2 transporter via diffusion, spontaneous (no gene).
- L-Fucose [extracellular space] + H+ [extracellular space] <-> L-Fucose [cytosol] + H+ [cytosol]. L-fucose transport via proton symport, encoded by YP_002343920.1.
- Fumarate [extracellular space] + 2 H+ [extracellular space] -> Fumarate [cytosol] + 2 H+ [cytosol]. Fumarate transport via proton symport (2 H), encoded by YP_002344583.1.
- Fumarate [extracellular space] + 3 H+ [extracellular space] -> Fumarate [cytosol] + 3 H+ [cytosol]. Fumarate transport via proton symport (3 H), encoded by YP_002344094.1.
- Glycolate [extracellular space] + H+ [extracellular space] <-> Glycolate [cytosol] + H+ [cytosol]. Glycolate transport via proton symport, reversible, no gene assigned.
- H2O [extracellular space] <-> H2O [cytosol]. H2O transport via diffusion, spontaneous (no gene).
- Hydrogen sulfide [extracellular space] <-> Hydrogen sulfide [cytosol]. H2St, spontaneous (no gene).
- Hypoxanthine [extracellular space] <-> Hypoxanthine [cytosol]. Hypoxanthine transport, no gene assigned.
- H+ [extracellular space] + Potassium [extracellular space] -> H+ [cytosol] + Potassium [cytosol]. Potassium reversible transport  via proton symport, encoded by YP_002344622.1 or YP_002344674.1.
- H+ [extracellular space] + L-Lactate [extracellular space] <-> H+ [cytosol] + L-Lactate [cytosol]. L lactate reversible transport via proton symport, encoded by YP_002343538.1.
- 2 H+ [extracellular space] + L-Malate [extracellular space] -> 2 H+ [cytosol] + L-Malate [cytosol]. Malate transport via proton symport (2 H), encoded by YP_002344583.1.
- 3 H+ [extracellular space] + L-Malate [extracellular space] -> 3 H+ [cytosol] + L-Malate [cytosol]. Malate transport via proton symport (3 H), encoded by YP_002344094.1.
- Sodium [cytosol] + H+ [extracellular space] -> H+ [cytosol] + Sodium [extracellular space]. Sodium proton antiporter  HNA is 11, encoded by YP_002345050.1.
- 2 Sodium [cytosol] + 3 H+ [extracellular space] -> 3 H+ [cytosol] + 2 Sodium [extracellular space]. Sodium proton antiporter (H:NA is 1.5), encoded by YP_002343478.1.
- Ammonium [extracellular space] <-> Ammonium [cytosol]. Ammonia reversible transport, spontaneous (no gene).
- Nitric oxide [extracellular space] <-> Nitric oxide [cytosol]. NO transport (diffusion), no gene assigned.
- O2 [extracellular space] <-> O2 [cytosol]. O2 transport  diffusion, spontaneous (no gene).
- H+ [extracellular space] + L-Proline [extracellular space] <-> H+ [cytosol] + L-Proline [cytosol]. L proline reversible transport via proton symport, encoded by YP_002343692.1.
- Sodium [extracellular space] + L-Proline [extracellular space] -> Sodium [cytosol] + L-Proline [cytosol]. Na+/Proline-L symporter, encoded by YP_002344881.1.
- Sodium [extracellular space] + L-Serine [extracellular space] -> Sodium [cytosol] + L-Serine [cytosol]. L-serine via sodium symport, encoded by YP_002344490.1.
- Spermidine [cytosol] + H+ [extracellular space] -> H+ [cytosol] + Spermidine [extracellular space]. Spermidine transport out via proton antiport, encoded by YP_002344648.1.
- 2 H+ [extracellular space] + Succinate [extracellular space] -> 2 H+ [cytosol] + Succinate [cytosol]. Succinate transport via proton symport (2 H), encoded by YP_002344583.1.
- H+ [extracellular space] + Succinate [extracellular space] <-> H+ [cytosol] + Succinate [cytosol]. Succinate transport via proton symport, encoded by YP_002343548.1.
- 3 H+ [extracellular space] + Succinate [extracellular space] -> 3 H+ [cytosol] + Succinate [cytosol]. Succintate transport via proton symport (3 H), encoded by YP_002344094.1.
- Sodium [extracellular space] + L-Threonine [extracellular space] -> Sodium [cytosol] + L-Threonine [cytosol]. L-threonine  via sodium symport, encoded by YP_002344490.1.
- H+ [extracellular space] + Xanthosine [extracellular space] <-> H+ [cytosol] + Xanthosine [cytosol]. Xanthosine transport in via proton symport, no gene assigned.